Path2Models BMID000000140544: D-Alanine metabolism
Organism: Lactobacillus helveticus (strain DPC 4571)
3 reactions and 8 genes.
The model assigns no subsystems; reactions are grouped by the KEGG pathway of their KEGG reaction, so a group may be only a fragment of its pathway. Arrows are two-way because the pipeline did not curate directions.

- H(+) + D-alanyl-D-alanine + ADP + phosphate ⇌ 2 D-alanine zwitterion + ATP in the intracellular. D-alanine:D-alanine ligase (ADP-forming) (EC 6.3.2.4), encoded by lhv_0143 or MetaCyc_GJEN_132_MONOMER.
- D-alanine zwitterion ⇌ L-alanine zwitterion in the intracellular. alanine racemase (EC 5.1.1.1), encoded by lhv_0285 or MetaCyc_GJEN_250_MONOMER.
- H(+) + diphosphate(3-) + AMP + O-D-alanyl-poly(ribitol phosphate) ⇌ D-alanine zwitterion + poly(ribitol phosphate) + ATP in the intracellular. D-Alanine:poly(ribitol phosphate) ligase (AMP-forming) (EC 6.1.1.13), encoded by lhv_2058 or lhv_2060 or MetaCyc_GJEN_1797_MONOMER or MetaCyc_GJEN_1799_MONOMER.

Genes: lhv_0143, MetaCyc_GJEN_132_MONOMER, lhv_0285, MetaCyc_GJEN_250_MONOMER, lhv_2058, lhv_2060, MetaCyc_GJEN_1797_MONOMER, MetaCyc_GJEN_1799_MONOMER